# Cysteine and methionine metabolism - Rhizobium etli bv. phaseoli IE4803
KEGG pathway rep00270
Organism: Rhizobium etli bv. phaseoli IE4803 (Prokaryotes > Bacteria > Alphaproteobacteria > Rhizobium)
Genes are placed on KEGG's reference pathway by orthology. The organism may not use every step.
Class: Metabolism > Amino acid metabolism

Cysteine and methionine are sulfur-containing amino acids. Cysteine is synthesized from serine through different pathways in different organism groups. In bacteria and plants, cysteine is converted from serine (via acetylserine) by transfer of hydrogen sulfide. In animals, methionine-derived homocysteine is used as sulfur source and its condensation product with serine (cystathionine) is converted to cysteine. Cysteine is metabolized to pyruvate in multiple routes. Methionine is an essential amino acid, which animals cannot synthesize. In bacteria and plants, methionine is synthesized from aspartate. S-Adenosylmethionine (SAM), synthesized from methionine and ATP, is a methyl group donor in many important transfer reactions including DNA methylation for regulation of gene expression. SAM may also be used to regenerate methionine in the methionine salvage pathway.

Cysteine biosynthesis, serine => cysteine (module M00021, complete in this genome):
Step 1: L-Serine <=> O-Acetyl-L-serine. L-Serine + Acetyl-CoA <=> O-Acetyl-L-serine + CoA (R00586, EC 2.3.1.30). Catalysed by serine O-acetyltransferase: cysE-1 (IE4803_CH01941), cysE-2 (IE4803_CH04009).
Step 2: O-Acetyl-L-serine + Hydrogen sulfide => L-Cysteine. O-Acetyl-L-serine + Hydrogen sulfide <=> L-Cysteine + Acetate (R00897, EC 2.5.1.47). Catalysed by cysteine synthase: cysK (IE4803_CH00350), cysB (IE4803_CH01806).

Methionine biosynthesis, aspartate => homoserine => methionine (module M00017, partly present):
Step 1: L-Aspartate => 4-Phospho-L-aspartate. ATP + L-Aspartate <=> ADP + 4-Phospho-L-aspartate (R00480, EC 2.7.2.4). Catalysed by aspartate kinase: lysC (IE4803_CH04129).
Step 2: 4-Phospho-L-aspartate => L-Aspartate 4-semialdehyde. L-Aspartate 4-semialdehyde + Orthophosphate + NADP+ <=> 4-Phospho-L-aspartate + NADPH + H+ (R02291, EC 1.2.1.11). Catalysed by aspartate-semialdehyde dehydrogenase: asd (IE4803_CH04485).
Step 3: L-Aspartate 4-semialdehyde <=> L-Homoserine. L-Homoserine + NAD+ <=> L-Aspartate 4-semialdehyde + NADH + H+ (R01773, EC 1.1.1.3). Catalysed by homoserine dehydrogenase: hom-1 (IE4803_CH01912), hom-2 (IE4803_CH03890). Alternatively: L-Homoserine + NADP+ <=> L-Aspartate 4-semialdehyde + NADPH + H+ (R01775, EC 1.1.1.3). Catalysed by homoserine dehydrogenase: hom-1, hom-2.
Step 4: L-Homoserine <=> O-Succinyl-L-homoserine. Succinyl-CoA + L-Homoserine <=> CoA + O-Succinyl-L-homoserine (R01777, EC 2.3.1.46). Catalysed by homoserine O-succinyltransferase/O-acetyltransferase: metA (IE4803_CH04419).
Step 5: O-Succinyl-L-homoserine => L-Cystathionine. Reaction R03260. No gene is listed for this step.
Step 6: From the product of step 3: L-Homoserine => O-Phospho-L-homoserine. Reaction R01771. No gene is listed for this step.
Step 7: O-Phospho-L-homoserine => L-Cystathionine. Reaction R13363. No gene is listed for this step.
Step 8: L-Cystathionine => L-Homocysteine. L-Cystathionine + H2O <=> L-Homocysteine + Ammonia + Pyruvate (R01286, EC 4.4.1.13). Catalysed by cysteine-S-conjugate beta-lyase: metC (IE4803_CH01937).
Step 9: L-Homocysteine => L-Methionine. 5-Methyltetrahydrofolate + L-Homocysteine <=> Tetrahydrofolate + L-Methionine (R00946, EC 2.1.1.13). Catalysed by 5-methyltetrahydrofolate--homocysteine methyltransferase: metH (IE4803_CH03132).

Methionine degradation (module M00035, partly present):
Step 1: L-Methionine => S-Adenosyl-L-methionine. Orthophosphate + Diphosphate + S-Adenosyl-L-methionine <=> ATP + L-Methionine + H2O (R00177, EC 2.5.1.6). Catalysed by S-adenosylmethionine synthetase: metK (IE4803_CH00398).
Step 2: S-Adenosyl-L-methionine => S-Adenosyl-L-homocysteine. Reaction R04858. No gene is listed for this step.
Step 3: S-Adenosyl-L-homocysteine => L-Homocysteine. S-Adenosyl-L-homocysteine + H2O <=> Adenosine + L-Homocysteine (R00192, EC 3.13.2.1). Catalysed by adenosylhomocysteinase: ahcY (IE4803_CH00030).
Step 4: L-Serine + L-Homocysteine => L-Cystathionine. Reaction R01290. No gene is listed for this step.

Further reactions:
  5'-Methylthioadenosine => 5-Methylthio-D-ribose. 5'-Methylthioadenosine + H2O <=> Adenine + 5-Methylthio-D-ribose (R01401, EC 3.2.2.9). Catalysed by adenosylhomocysteine nucleosidase: IE4803_CH00321.
  5'-Methylthioadenosine => S-Methyl-5-thio-D-ribose 1-phosphate. 5'-Methylthioadenosine + Orthophosphate <=> Adenine + S-Methyl-5-thio-D-ribose 1-phosphate (R01402, EC 2.4.2.28). Catalysed by purine-nucleoside/S-methyl-5'-thioadenosine phosphorylase / adenosine deaminase: IE4803_CH03241.
  4-Methylthio-2-oxobutanoic acid => L-Methionine. 4-Methylthio-2-oxobutanoic acid + L-Glutamate <=> L-Methionine + 2-Oxoglutarate (R07396, EC 2.6.1.57). Catalysed by aromatic-amino-acid transaminase: IE4803_PC00280.
  S-Adenosyl-L-homocysteine => S-Ribosyl-L-homocysteine. S-Adenosyl-L-homocysteine + H2O <=> S-Ribosyl-L-homocysteine + Adenine (R00194, EC 3.2.2.9). Catalysed by adenosylhomocysteine nucleosidase: IE4803_CH00321.
  L-Methionine => Methanethiol. L-Methionine + H2O <=> Methanethiol + Ammonia + 2-Oxobutanoate (R00654, EC 4.4.1.11). Catalysed by methionine-gamma-lyase: mdeA (IE4803_PC00026).
  Methanethiol => L-Methionine. O-Acetyl-L-homoserine + Methanethiol <=> L-Methionine + Acetate (R00651, EC 2.5.1.49). Catalysed by O-acetylhomoserine (thiol)-lyase: IE4803_CH01574.
  S-Adenosyl-L-methionine => N-Acyl-L-homoserine lactone + 5'-Methylthioadenosine. Acyl-[acyl-carrier protein] + S-Adenosyl-L-methionine <=> Acyl-carrier protein + 5'-Methylthioadenosine + N-Acyl-L-homoserine lactone (R08940, EC 2.3.1.184). Catalysed by acyl homoserine lactone synthase: raiI-1 (IE4803_CH03150); acyl homoserine lactone synthase: raiI-2 (IE4803_PC00490); acyl homoserine lactone synthase: IE4803_PB00505.
  L-Homoserine => O-Acetyl-L-homoserine. Acetyl-CoA + L-Homoserine <=> CoA + O-Acetyl-L-homoserine (R01776, EC 2.3.1.31). Catalysed by homoserine O-succinyltransferase/O-acetyltransferase: metA.
  O-Acetyl-L-homoserine => L-Homocysteine. O-Acetyl-L-homoserine + Hydrogen sulfide <=> L-Homocysteine + Acetate (R01287, EC 2.5.1.49). Catalysed by O-acetylhomoserine (thiol)-lyase: IE4803_CH01574.
  O-Acetyl-L-homoserine => L-Homocysteine. O-Acetyl-L-homoserine + Thiosulfate + Thioredoxin + H+ <=> L-Homocysteine + Sulfite + Thioredoxin disulfide + Acetate (R02026). Catalysed by O-acetylhomoserine (thiol)-lyase: IE4803_CH01574.
  2-Oxobutanoate <=> (S)-2-Aminobutanoate. (S)-2-Aminobutanoate + 2-Oxoglutarate <=> 2-Oxobutanoate + L-Glutamate (R10991, EC 2.6.1.42). Catalysed by branched-chain amino acid aminotransferase: IE4803_CH01221, ilvE (IE4803_CH02866).
  (S)-2-Aminobutanoate => gamma-L-Glutamyl-L-2-aminobutyrate. ATP + L-Glutamate + (S)-2-Aminobutanoate <=> ADP + Orthophosphate + gamma-L-Glutamyl-L-2-aminobutyrate (R10993, EC 6.3.2.2). Catalysed by glutamate---cysteine ligase: gsh (IE4803_CH00811).
  O-Succinyl-L-homoserine => L-Homocysteine. O-Succinyl-L-homoserine + Hydrogen sulfide <=> L-Homocysteine + Succinate (R01288, EC 2.5.1.-). Catalysed by O-succinylhomoserine sulfhydrylase: metZ (IE4803_CH00559).
  L-Cysteine <=> Pyruvate. L-Cysteine + H2O <=> Hydrogen sulfide + Pyruvate + Ammonia (R00782, EC 4.4.1.13). Catalysed by cysteine-S-conjugate beta-lyase: metC.
  3-Sulfino-L-alanine => 3-Sulfinylpyruvate. 3-Sulfino-L-alanine + 2-Oxoglutarate <=> 3-Sulfinylpyruvate + L-Glutamate (R02619, EC 2.6.1.1). Catalysed by aspartate aminotransferase: aatA-1 (IE4803_CH03218), aatA-2 (IE4803_PD00628).
  Mercaptopyruvate => Pyruvate. Mercaptopyruvate + Thioredoxin <=> Hydrogen sulfide + Pyruvate + Thioredoxin disulfide (R03105, EC 2.8.1.2). Catalysed by thiosulfate/3-mercaptopyruvate sulfurtransferase: sseA (IE4803_CH01804).
  L-Cysteine <=> Mercaptopyruvate. L-Cysteine + 2-Oxoglutarate <=> Mercaptopyruvate + Glutamate (R00896, EC 2.6.1.1). Catalysed by aspartate aminotransferase: aatA-1, aatA-2.
  L-Cysteate <=> 3-Sulfopyruvate. L-Cysteate + 2-Oxoglutarate <=> 3-Sulfopyruvate + L-Glutamate (R02433, EC 2.6.1.1). Catalysed by aspartate aminotransferase: aatA-1, aatA-2.
  L-Cystine => Thiocysteine. L-Cystine + H2O <=> Pyruvate + Ammonia + Thiocysteine (R02408, EC 4.4.1.13). Catalysed by cysteine-S-conjugate beta-lyase: metC.
  L-Serine => Dehydroalanine. L-Serine <=> Dehydroalanine + H2O (R00590, EC 4.3.1.17). Catalysed by L-serine dehydratase: sdaA (IE4803_CH02232); L-serine/L-threonine ammonia-lyase: IE4803_CH04480.
  O-Phospho-L-serine <=> 3-Phosphonooxypyruvate. O-Phospho-L-serine + 2-Oxoglutarate <=> 3-Phosphonooxypyruvate + L-Glutamate (R04173, EC 2.6.1.52). Catalysed by phosphoserine aminotransferase: serC (IE4803_CH03805).
  3-Phosphonooxypyruvate <=> 3-Phospho-D-glycerate. 3-Phospho-D-glycerate + NAD+ <=> 3-Phosphonooxypyruvate + NADH + H+ (R01513, EC 1.1.1.95). Catalysed by D-3-phosphoglycerate dehydrogenase / 2-oxoglutarate reductase: IE4803_CH02254, serA (IE4803_CH03804).
  O-Phospho-L-serine => L-Cysteine. O-Phospho-L-serine + Hydrogen sulfide <=> L-Cysteine + Orthophosphate (R07274, EC 2.5.1.47). Catalysed by cysteine synthase: cysK, cysB.
  (2R)-3-Sulfolactate <=> 3-Sulfopyruvate. (2R)-3-Sulfolactate + NAD+ <=> 3-Sulfopyruvate + NADH + H+ (R07136, EC 1.1.1.37). Catalysed by malate dehydrogenase: mdh (IE4803_CH04275).

Modules complete in this genome:
  Cysteine biosynthesis, serine => cysteine (M00021)
